Glyoxylate and dicarboxylate metabolism in Enterococcus faecalis Com1
Subsystem of AGORA2 Enterococcus faecalis Com1, a genome-scale metabolic model of Enterococcus faecalis Com1, version 2.01. It holds 3 reactions and 2 genes.

1. Phosphoglycolate Phosphatase (PGLYCP), EC 3.1.3.18
   2-phosphonatoglycolate(3-) + H2O -> glycolate + phosphate  (cytosol)
   Genes: UO1_RS16460

2. tartronate semialdehyde reductase irreversible (TRSAR)
   2-Hydroxy-3-oxopropanoate + H+ + NADH -> D-glycerate + NAD+  (cytosol)
   Genes: UO1_RS16220

3. tartronate semialdehyde reductase, NADP (TRSARry), EC 1.1.1.60
   2-Hydroxy-3-oxopropanoate + H+ + NADPH <-> D-glycerate + NADP+  (cytosol)
   Genes: UO1_RS16220